filtered-Reactions.tbl (DriesClose/Validation-PaRMMoSaHN), a genome-scale metabolic model of an organism or community that the file does not name: subsystems with one or two reactions (part 2 of 4)

indole-3-acetate biosynthesis VI (bacteria)
- 2-Oxoglutarate + L-Tryptophan <-> L-Glutamate + Indolepyruvate in the cytosol. L-Tryptophan:2-oxoglutarate aminotransferase (EC 2.6.1.1, 2.6.1.57, 2.6.1.27), encoded by HFBJIN_21080 or HFBJIN_22180.
- 2-Oxoglutarate + 5-Hydroxy-L-tryptophan <-> L-Glutamate + 5-Hydroxyindolepyruvate in the cytosol. 5-Hydroxy-L-tryptophan:2-oxoglutarate aminotransferase (EC 2.6.1.1, 2.6.1.57, 2.6.1.27), encoded by HFBJIN_21080 or HFBJIN_22180.

L-tyrosine degradation I
- 2-Oxoglutarate + L-Tryptophan <-> L-Glutamate + Indolepyruvate in the cytosol. L-Tryptophan:2-oxoglutarate aminotransferase (EC 2.6.1.1, 2.6.1.57, 2.6.1.27), encoded by HFBJIN_21080 or HFBJIN_22180.
- 2-Oxoglutarate + 5-Hydroxy-L-tryptophan <-> L-Glutamate + 5-Hydroxyindolepyruvate in the cytosol. 5-Hydroxy-L-tryptophan:2-oxoglutarate aminotransferase (EC 2.6.1.1, 2.6.1.57, 2.6.1.27), encoded by HFBJIN_21080 or HFBJIN_22180.

L-tyrosine biosynthesis I
- 2-Oxoglutarate + L-Tryptophan <-> L-Glutamate + Indolepyruvate in the cytosol. L-Tryptophan:2-oxoglutarate aminotransferase (EC 2.6.1.1, 2.6.1.57, 2.6.1.27), encoded by HFBJIN_21080 or HFBJIN_22180.
- 2-Oxoglutarate + 5-Hydroxy-L-tryptophan <-> L-Glutamate + 5-Hydroxyindolepyruvate in the cytosol. 5-Hydroxy-L-tryptophan:2-oxoglutarate aminotransferase (EC 2.6.1.1, 2.6.1.57, 2.6.1.27), encoded by HFBJIN_21080 or HFBJIN_22180.

L-histidine degradation V
- NAD + L-Lactate <-> H+ + Pyruvate + NADH in the cytosol. (S)-Lactate:NAD+ oxidoreductase (EC 1.1.1.27), encoded by HFBJIN_05510 or HFBJIN_14420 or HFBJIN_20700 or HFBJIN_25060.
- NAD + 3-Mercaptolactate <-> H+ + NADH + Mercaptopyruvate in the cytosol. 3-Mercaptolactate:NAD+ oxidoreductase (EC 1.1.1.27), encoded by HFBJIN_05510 or HFBJIN_14420 or HFBJIN_20700 or HFBJIN_25060.

pyruvate fermentation to lactate
- NAD + L-Lactate <-> H+ + Pyruvate + NADH in the cytosol. (S)-Lactate:NAD+ oxidoreductase (EC 1.1.1.27), encoded by HFBJIN_05510 or HFBJIN_14420 or HFBJIN_20700 or HFBJIN_25060.
- NAD + 3-Mercaptolactate <-> H+ + NADH + Mercaptopyruvate in the cytosol. 3-Mercaptolactate:NAD+ oxidoreductase (EC 1.1.1.27), encoded by HFBJIN_05510 or HFBJIN_14420 or HFBJIN_20700 or HFBJIN_25060.

L-alanine degradation II (to D-lactate)
- NAD + D-Lactate <-> H+ + Pyruvate + NADH in the cytosol. (R)-Lactate:NAD+ oxidoreductase (EC 1.1.1.28), encoded by HFBJIN_08140.

vancomycin resistance I
- NAD + D-Lactate <-> H+ + Pyruvate + NADH in the cytosol. (R)-Lactate:NAD+ oxidoreductase (EC 1.1.1.28), encoded by HFBJIN_08140.

PWY-8274
- NAD + D-Lactate <-> H+ + Pyruvate + NADH in the cytosol. (R)-Lactate:NAD+ oxidoreductase (EC 1.1.1.28), encoded by HFBJIN_08140.

1,2-dichloroethane degradation
- H2O + NADP + Acetaldehyde -> 2 H+ + NADPH + Acetate in the cytosol. Acetaldehyde:NADP+ oxidoreductase (EC 1.2.1.4), encoded by HFBJIN_04055 or HFBJIN_11770 or HFBJIN_13430 or HFBJIN_25270.
- H2O + NADP + 6-Oxohexanoate <-> 2 H+ + NADPH + Adipate in the cytosol. 6-Oxohexanoate:NADP oxidoreductase (EC 1.2.1.4), encoded by HFBJIN_04055 or HFBJIN_11770 or HFBJIN_13430 or HFBJIN_25270.

L-carnitine degradation III
- H2O + NADP + Acetaldehyde -> 2 H+ + NADPH + Acetate in the cytosol. Acetaldehyde:NADP+ oxidoreductase (EC 1.2.1.4), encoded by HFBJIN_04055 or HFBJIN_11770 or HFBJIN_13430 or HFBJIN_25270.
- H2O + NADP + 6-Oxohexanoate <-> 2 H+ + NADPH + Adipate in the cytosol. 6-Oxohexanoate:NADP oxidoreductase (EC 1.2.1.4), encoded by HFBJIN_04055 or HFBJIN_11770 or HFBJIN_13430 or HFBJIN_25270.

pyruvate fermentation to acetate VIII
- H2O + NADP + Acetaldehyde -> 2 H+ + NADPH + Acetate in the cytosol. Acetaldehyde:NADP+ oxidoreductase (EC 1.2.1.4), encoded by HFBJIN_04055 or HFBJIN_11770 or HFBJIN_13430 or HFBJIN_25270.
- H2O + NADP + 6-Oxohexanoate <-> 2 H+ + NADPH + Adipate in the cytosol. 6-Oxohexanoate:NADP oxidoreductase (EC 1.2.1.4), encoded by HFBJIN_04055 or HFBJIN_11770 or HFBJIN_13430 or HFBJIN_25270.

4-aminobutanoate degradation IV
- H2O + NAD + 4-Oxobutanoate -> 2 H+ + NADH + Succinate in the cytosol. Succinate-semialdehyde:NAD+ oxidoreductase (EC 1.2.1.24), encoded by HFBJIN_04055 or HFBJIN_11770 or HFBJIN_13430 or HFBJIN_25270.

N-methylpyrrolidone degradation
- H2O + NAD + 4-Oxobutanoate -> 2 H+ + NADH + Succinate in the cytosol. Succinate-semialdehyde:NAD+ oxidoreductase (EC 1.2.1.24), encoded by HFBJIN_04055 or HFBJIN_11770 or HFBJIN_13430 or HFBJIN_25270.

4-hydroxyphenylacetate degradation
- H2O + NADP + 4-Oxobutanoate -> 2 H+ + NADPH + Succinate in the cytosol. Succinate-semialdehyde:NADP+ oxidoreductase (EC 1.2.1.79), encoded by HFBJIN_04055 or HFBJIN_11770 or HFBJIN_13430 or HFBJIN_25270.
- H2O + NAD + 5-Carboxymethyl-2-hydroxymuconic semialdehyde <-> 2 H+ + NADH + 5-Carboxymethyl-2-hydroxymuconate in the cytosol. 5-carboxymethyl-2-hydroxymuconic-semialdehyde:NAD+ oxidoreductase (EC 1.2.1.60), encoded by HFBJIN_04055 or HFBJIN_11770 or HFBJIN_13430 or HFBJIN_25270.

nicotine degradation II (pyrrolidine pathway)
- H2O + NADP + 4-Oxobutanoate -> 2 H+ + NADPH + Succinate in the cytosol. Succinate-semialdehyde:NADP+ oxidoreductase (EC 1.2.1.79), encoded by HFBJIN_04055 or HFBJIN_11770 or HFBJIN_13430 or HFBJIN_25270.

jadomycin biosynthesis
- ATP + H2CO3 + Acetyl-CoA -> Phosphate + H+ + ADP + Malonyl-CoA in the cytosol. Acetyl-CoA:carbon-dioxide ligase (ADP-forming) (EC 6.4.1.2), encoded by HFBJIN_05850.

mannitol degradation I
- NAD + D-mannitol-1-phosphate <-> H+ + NADH + D-fructose-6-phosphate in the cytosol. D-Mannitol-1-phosphate:NAD+ 5-oxidoreductase (EC 1.1.1.17), encoded by HFBJIN_01385.
- NAD + D-mannitol-1-phosphate <-> H+ + NADH + 6-O-phosphonato-beta-D-fructofuranose in the cytosol. D-Mannitol-1-phosphate:NAD+ 5-oxidoreductase (EC 1.1.1.17), encoded by HFBJIN_01385.

mannitol cycle
- NAD + D-mannitol-1-phosphate <-> H+ + NADH + D-fructose-6-phosphate in the cytosol. D-Mannitol-1-phosphate:NAD+ 5-oxidoreductase (EC 1.1.1.17), encoded by HFBJIN_01385.
- NAD + D-mannitol-1-phosphate <-> H+ + NADH + 6-O-phosphonato-beta-D-fructofuranose in the cytosol. D-Mannitol-1-phosphate:NAD+ 5-oxidoreductase (EC 1.1.1.17), encoded by HFBJIN_01385.

chitin degradation I (archaea)
- H2O + D-Glucosamine phosphate -> NH3 + D-fructose-6-phosphate in the cytosol. D-glucosamine-6-phosphate aminohydrolase (ketol isomerizing) (EC 3.5.99.6, 5.3.1.10), encoded by HFBJIN_23190.
- H2O + D-Glucosamine phosphate -> NH3 + 6-O-phosphonato-beta-D-fructofuranose in the cytosol. D-glucosamine-6-phosphate aminohydrolase (ketol isomerizing) (EC 3.5.99.6, 5.3.1.10), encoded by HFBJIN_23190.

D-mannose degradation I
- D-mannose-6-phosphate <-> D-fructose-6-phosphate in the cytosol. D-mannose-6-phosphate aldose-ketose-isomerase (EC 5.3.1.8), encoded by HFBJIN_05420.
- D-mannose-6-phosphate <-> 6-O-phosphonato-beta-D-fructofuranose in the cytosol. D-mannose-6-phosphate aldose-ketose-isomerase (EC 5.3.1.8), encoded by HFBJIN_05420.

mannitol biosynthesis
- D-mannose-6-phosphate <-> D-fructose-6-phosphate in the cytosol. D-mannose-6-phosphate aldose-ketose-isomerase (EC 5.3.1.8), encoded by HFBJIN_05420.
- D-mannose-6-phosphate <-> 6-O-phosphonato-beta-D-fructofuranose in the cytosol. D-mannose-6-phosphate aldose-ketose-isomerase (EC 5.3.1.8), encoded by HFBJIN_05420.

PWY3O-1743
- D-mannose-6-phosphate <-> D-fructose-6-phosphate in the cytosol. D-mannose-6-phosphate aldose-ketose-isomerase (EC 5.3.1.8), encoded by HFBJIN_05420.
- D-mannose-6-phosphate <-> 6-O-phosphonato-beta-D-fructofuranose in the cytosol. D-mannose-6-phosphate aldose-ketose-isomerase (EC 5.3.1.8), encoded by HFBJIN_05420.

urea degradation I
- ATP + H2CO3 + Urea -> Phosphate + H+ + ADP + Allophanate in the cytosol. Urea:carbon-dioxide ligase (ADP-forming) (EC 6.3.4.6, 3.5.1.45), encoded by HFBJIN_14245.
- H2O + CO2 + ATP + Urea -> Phosphate + 2 H+ + ADP + Allophanate in the cytosol. Urea carboxylase (EC 6.3.4.6, 3.5.1.45), encoded by HFBJIN_14245.

L-cysteine degradation II
- H2O + L-Cysteine -> H+ + Pyruvate + NH3 + H2S in the cytosol. L-Cysteine hydrogen-sulfide-lyase (deaminating; pyruvate-forming) (EC 4.4.1.1, 4.2.1.15), encoded by HFBJIN_01355 or HFBJIN_01360 or HFBJIN_03410.

nitrate reduction II (assimilatory)
- H+ + NADH + Nitrate -> H2O + Nitrite + NAD in the cytosol. nitrite:NAD+ oxidoreductase (EC 1.7.1.1, 1.6.6.1), encoded by HFBJIN_22825.
- 8 H+ + Nitrite + 6 Reducedferredoxin -> 2 H2O + NH3 + 6 Oxidizedferredoxin in the cytosol. Ammonia:ferredoxin oxidoreductase (EC 1.7.7.1), encoded by HFBJIN_15715 or HFBJIN_15720.

adipate degradation
- CoA + 3-Oxoadipyl-CoA -> Acetyl-CoA + Succinyl-CoA in the cytosol. Succinyl-CoA:acetyl-CoA C-acyltransferase (EC 2.3.1.9, 2.3.1.16), encoded by HFBJIN_02335 or HFBJIN_18645.

phenylacetate degradation I (aerobic)
- CoA + 3-Oxoadipyl-CoA -> Acetyl-CoA + Succinyl-CoA in the cytosol. Succinyl-CoA:acetyl-CoA C-acyltransferase (EC 2.3.1.9, 2.3.1.16), encoded by HFBJIN_02335 or HFBJIN_18645.

benzoyl-CoA degradation I (aerobic)
- CoA + 3-Oxoadipyl-CoA -> Acetyl-CoA + Succinyl-CoA in the cytosol. Succinyl-CoA:acetyl-CoA C-acyltransferase (EC 2.3.1.9, 2.3.1.16), encoded by HFBJIN_02335 or HFBJIN_18645.

3-oxoadipate degradation
- CoA + 3-Oxoadipyl-CoA -> Acetyl-CoA + Succinyl-CoA in the cytosol. Succinyl-CoA:acetyl-CoA C-acyltransferase (EC 2.3.1.9, 2.3.1.16), encoded by HFBJIN_02335 or HFBJIN_18645.

4-methylcatechol degradation (ortho cleavage)
- CoA + 3-Oxoadipyl-CoA -> Acetyl-CoA + Succinyl-CoA in the cytosol. Succinyl-CoA:acetyl-CoA C-acyltransferase (EC 2.3.1.9, 2.3.1.16), encoded by HFBJIN_02335 or HFBJIN_18645.

adipate biosynthesis
- CoA + 3-Oxoadipyl-CoA -> Acetyl-CoA + Succinyl-CoA in the cytosol. Succinyl-CoA:acetyl-CoA C-acyltransferase (EC 2.3.1.9, 2.3.1.16), encoded by HFBJIN_02335 or HFBJIN_18645.

trehalose degradation I (low osmolarity)
- H2O + Trehalose 6-phosphate -> D-Glucose + D-glucose-6-phosphate in the cytosol. alpha,alpha-Trehalose-6-phosphate phosphoglucohydrolase (EC 3.2.1.93), encoded by HFBJIN_04085 or HFBJIN_07795 or HFBJIN_12075 or HFBJIN_24085.
- H2O + Trehalose 6-phosphate -> beta-D-Glucose + beta-D-Glucose 6-phosphate in the cytosol. R06113 (EC 3.2.1.93), encoded by HFBJIN_04085 or HFBJIN_07795 or HFBJIN_12075 or HFBJIN_24085.

CDP-diacylglycerol biosynthesis II
- H+ + NADH + Glycerone-phosphate -> NAD + Glycerol-3-phosphate in the cytosol. sn-Glycerol-3-phosphate:NAD+ 2-oxidoreductase (EC 1.1.1.8), encoded by HFBJIN_06405.
- H+ + NADPH + Glycerone-phosphate -> NADP + Glycerol-3-phosphate in the cytosol. sn-Glycerol-3-phosphate:NADP+ 2-oxidoreductase (EC 1.1.1.94), encoded by HFBJIN_06405.

CDP-diacylglycerol biosynthesis I
- H+ + NADH + Glycerone-phosphate -> NAD + Glycerol-3-phosphate in the cytosol. sn-Glycerol-3-phosphate:NAD+ 2-oxidoreductase (EC 1.1.1.8), encoded by HFBJIN_06405.
- H+ + NADPH + Glycerone-phosphate -> NADP + Glycerol-3-phosphate in the cytosol. sn-Glycerol-3-phosphate:NADP+ 2-oxidoreductase (EC 1.1.1.94), encoded by HFBJIN_06405.

CDP-diacylglycerol biosynthesis III
- H+ + NADH + Glycerone-phosphate -> NAD + Glycerol-3-phosphate in the cytosol. sn-Glycerol-3-phosphate:NAD+ 2-oxidoreductase (EC 1.1.1.8), encoded by HFBJIN_06405.
- H+ + NADPH + Glycerone-phosphate -> NADP + Glycerol-3-phosphate in the cytosol. sn-Glycerol-3-phosphate:NADP+ 2-oxidoreductase (EC 1.1.1.94), encoded by HFBJIN_06405.

glycerol-3-phosphate shuttle
- H+ + NADH + Glycerone-phosphate -> NAD + Glycerol-3-phosphate in the cytosol. sn-Glycerol-3-phosphate:NAD+ 2-oxidoreductase (EC 1.1.1.8), encoded by HFBJIN_06405.

phosphatidate biosynthesis (yeast)
- H+ + NADH + Glycerone-phosphate -> NAD + Glycerol-3-phosphate in the cytosol. sn-Glycerol-3-phosphate:NAD+ 2-oxidoreductase (EC 1.1.1.8), encoded by HFBJIN_06405.

glycerol degradation I
- ATP + Glycerol -> H+ + ADP + Glycerol-3-phosphate in the cytosol. ATP:glycerol 3-phosphotransferase (EC 2.7.1.30), encoded by HFBJIN_22930.

D-sorbitol degradation I
- NAD + Sorbitol <-> H+ + NADH + D-Fructose in the cytosol. D-Glucitol:NAD+ 2-oxidoreductase (EC 1.1.1.14), encoded by HFBJIN_02985 or HFBJIN_07930.
- NAD + L-Iditol <-> H+ + NADH + L-Sorbose in the cytosol. L-iditol:NAD+ 2-oxidoreductase (EC 1.1.1.14), encoded by HFBJIN_02985 or HFBJIN_07930.

PWY3
- H2O + Cys-Gly -> Glycine + L-Cysteine in the cytosol. L-cysteinylglycine dipeptidase (EC 3.4.11.1, 3.4.1.1), encoded by HFBJIN_02745 or HFBJIN_14115.
- H2O + R-S-Cysteinylglycine <-> H+ + Glycine + R-S-Alanine in the cytosol. rxn12003 (EC 3.4.11.1, 3.4.1.1), encoded by HFBJIN_14115.

beta-alanine degradation I
- 2-Oxoglutarate + beta-Alanine <-> L-Glutamate + 3-Oxopropanoate in the cytosol. beta-alanine:2-oxoglutarate aminotransferase (EC 2.6.1.19), encoded by HFBJIN_10025 or HFBJIN_22345.

PWY-8120
- 2-Oxoglutarate + beta-Alanine <-> L-Glutamate + 3-Oxopropanoate in the cytosol. beta-alanine:2-oxoglutarate aminotransferase (EC 2.6.1.19), encoded by HFBJIN_10025 or HFBJIN_22345.

pyruvate fermentation to propanoate I
- Pyruvate + D-methylmalonyl-CoA <-> Oxaloacetate + Propionyl-CoA in the cytosol. (S)-2-Methyl-3-oxopropanoyl-CoA:pyruvate carboxyltransferase (EC 2.1.3.1), encoded by HFBJIN_25400.
- L-Malate <-> H2O + Fumarate in the cytosol. (S)-malate hydro-lyase (fumarate-forming) (EC 4.2.1.2), encoded by HFBJIN_12180 or HFBJIN_16740 or HFBJIN_16900.

glycine biosynthesis I
- H2O + Glycine + 5-10-Methylenetetrahydrofolate <-> L-Serine + Tetrahydrofolate in the cytosol. 5,10-Methylenetetrahydrofolate:glycine hydroxymethyltransferase (EC 2.1.2.1), encoded by HFBJIN_09645.
- L-Serine + H4MPT -> H2O + Glycine + 5,10-Methylenetetrahydromethanopterin in the cytosol. 5,10-methylenetetrahydromethanopterin:glycine hydroxymethyltransferase (EC 2.1.2.1), encoded by HFBJIN_09645.

glycine betaine degradation II (mammalian)
- H2O + Glycine + 5-10-Methylenetetrahydrofolate <-> L-Serine + Tetrahydrofolate in the cytosol. 5,10-Methylenetetrahydrofolate:glycine hydroxymethyltransferase (EC 2.1.2.1), encoded by HFBJIN_09645.
- L-Serine + H4MPT -> H2O + Glycine + 5,10-Methylenetetrahydromethanopterin in the cytosol. 5,10-methylenetetrahydromethanopterin:glycine hydroxymethyltransferase (EC 2.1.2.1), encoded by HFBJIN_09645.

L-methionine salvage from L-homocysteine
- Homocysteine + 5-Methyltetrahydrofolate -> L-Methionine + Tetrahydrofolate in the cytosol. 5-Methyltetrahydrofolate:L-homocysteine S-methyltransferase (EC 2.1.1.13), encoded by HFBJIN_16100.
- Selenohomocysteine + 5-Methyltetrahydropteroyltri-L-glutamate <-> Selenomethionine + Tetrahydropteroyltri-L-glutamate in the cytosol. 5-methyltetrahydropteroyltri-L-glutamate:L-selenohomocysteine Se-methyltransferase (EC 2.1.1.13), encoded by HFBJIN_16100.

pyrimidine nucleobases salvage I
- PRPP + Uracil -> PPi + H+ + UMP in the cytosol. UMP:diphosphate phospho-alpha-D-ribosyltransferase (EC 2.4.2.9), encoded by HFBJIN_02320.

acridone alkaloid biosynthesis
- NH3 + Chorismate -> H2O + H+ + Pyruvate + Anthranilate in the cytosol. chorismate pyruvate-lyase (amino-accepting; anthranilate-forming) (EC 4.1.3.27), encoded by (HFBJIN_09025 or HFBJIN_20945) and (HFBJIN_09030 or HFBJIN_20950).
- L-Glutamine + Chorismate -> H+ + Pyruvate + L-Glutamate + Anthranilate in the cytosol. Chorismate pyruvate-lyase (amino-accepting) (EC 4.1.3.27), encoded by (HFBJIN_09025 or HFBJIN_20945) and (HFBJIN_09030 or HFBJIN_20950).

4-hydroxy-2(1H)-quinolone biosynthesis
- NH3 + Chorismate -> H2O + H+ + Pyruvate + Anthranilate in the cytosol. chorismate pyruvate-lyase (amino-accepting; anthranilate-forming) (EC 4.1.3.27), encoded by (HFBJIN_09025 or HFBJIN_20945) and (HFBJIN_09030 or HFBJIN_20950).
- L-Glutamine + Chorismate -> H+ + Pyruvate + L-Glutamate + Anthranilate in the cytosol. Chorismate pyruvate-lyase (amino-accepting) (EC 4.1.3.27), encoded by (HFBJIN_09025 or HFBJIN_20945) and (HFBJIN_09030 or HFBJIN_20950).

glycerol degradation V
- NAD + Glycerol <-> H+ + NADH + Glycerone in the cytosol. glycerol:NAD+ 2-oxidoreductase (EC 1.1.1.6), encoded by HFBJIN_14230.
- Phosphoenolpyruvate + Glycerone -> Pyruvate + Glycerone-phosphate in the cytosol. Phosphoenolpyruvate:glycerone phosphotransferase (EC 2.7.1.121), encoded by HFBJIN_11175.

prenylated FMNH2 biosynthesis
- ATP + Choline -> H+ + ADP + Phosphocholine in the cytosol. ATP:choline phosphotransferase (EC 2.7.1.32), encoded by HFBJIN_23840.

glycerol degradation II
- NAD + Glycerol <-> H+ + NADH + Glycerone in the cytosol. glycerol:NAD+ 2-oxidoreductase (EC 1.1.1.6), encoded by HFBJIN_14230.

PRPP biosynthesis
- ATP + ribose-5-phosphate -> H+ + AMP + PRPP in the cytosol. ATP:D-ribose-5-phosphate diphosphotransferase (EC 2.7.6.1), encoded by HFBJIN_00460.
- ATP + alpha-D-Ribose 5-phosphate -> H+ + AMP + PRPP in the cytosol. ATP:D-ribose-5-phosphate diphosphotransferase (EC 2.7.6.1), encoded by HFBJIN_00460.

ribose phosphorylation
- ATP + D-Ribose -> H+ + ADP + ribose-5-phosphate in the cytosol. ATP:D-ribose 5-phosphotransferase (EC 2.7.1.15), encoded by HFBJIN_20715.
- ATP + Thyminose -> H+ + ADP + deoxyribose-5-phosphate in the cytosol. Deoxyribokinase (EC 2.7.1.15), encoded by HFBJIN_20715.

nitric oxide biosynthesis II (mammals)
- ATP + L-Aspartate + Citrulline -> PPi + 2 H+ + AMP + L-Argininosuccinate in the cytosol. L-Citrulline:L-aspartate ligase (AMP-forming) (EC 6.3.4.5), encoded by HFBJIN_22960.
- L-Argininosuccinate <-> Fumarate + L-Arginine in the cytosol. 2-(Nomega-L-arginino)succinate arginine-lyase (fumarate-forming) (EC 4.3.2.1), encoded by HFBJIN_22965.

canavanine biosynthesis
- ATP + L-Aspartate + Citrulline -> PPi + 2 H+ + AMP + L-Argininosuccinate in the cytosol. L-Citrulline:L-aspartate ligase (AMP-forming) (EC 6.3.4.5), encoded by HFBJIN_22960.
- L-Argininosuccinate <-> Fumarate + L-Arginine in the cytosol. 2-(Nomega-L-arginino)succinate arginine-lyase (fumarate-forming) (EC 4.3.2.1), encoded by HFBJIN_22965.

inosine-5'-phosphate biosynthesis III
- H2O + IMP <-> FAICAR in the cytosol. IMP 1,2-hydrolase (decyclizing) (EC 3.5.4.10), encoded by HFBJIN_05740.
- ATP + L-Aspartate + 5'-Phosphoribosyl-4-carboxy-5-aminoimidazole -> Phosphate + H+ + ADP + SAICAR in the cytosol. 1-(5-Phosphoribosyl)-5-amino-4-carboxyimidazole:L-aspartate ligase (ADP-forming) (EC 6.3.2.6), encoded by HFBJIN_05720.

L-arginine degradation IV (arginine decarboxylase/agmatine deiminase pathway)
- H2O + Agmatine -> NH3 + N-Carbamoylputrescine in the cytosol. Agmatine iminohydrolase (EC 3.5.3.12), encoded by HFBJIN_09930.
- H2O + 2 H+ + N-Carbamoylputrescine -> CO2 + NH3 + Putrescine in the cytosol. N-Carbamoylputrescine amidohydrolase (EC 3.5.1.53), encoded by HFBJIN_09925.

putrescine biosynthesis II
- H2O + Agmatine -> NH3 + N-Carbamoylputrescine in the cytosol. Agmatine iminohydrolase (EC 3.5.3.12), encoded by HFBJIN_09930.
- H2O + 2 H+ + N-Carbamoylputrescine -> CO2 + NH3 + Putrescine in the cytosol. N-Carbamoylputrescine amidohydrolase (EC 3.5.1.53), encoded by HFBJIN_09925.

L-histidine degradation IV
- 2-Oxoglutarate + L-Histidine <-> L-Glutamate + Imidazole pyruvate in the cytosol. L-histidine:2-oxoglutarate aminotransferase (EC 2.6.1.38), encoded by HFBJIN_07345.

imidazole-lactate degradation
- 2-Oxoglutarate + L-Histidine <-> L-Glutamate + Imidazole pyruvate in the cytosol. L-histidine:2-oxoglutarate aminotransferase (EC 2.6.1.38), encoded by HFBJIN_07345.

AC-BUT-COATRANS
- Acetate + Butyryl-CoA <-> Acetyl-CoA + Butyrate in the cytosol. Butanoyl-CoA:acetate CoA-transferase (EC 2.8.3.1, 2.8.3.8), encoded by (HFBJIN_10585 or HFBJIN_13685 or HFBJIN_17070 or HFBJIN_17395 or HFBJIN_19550 or HFBJIN_23095) and (HFBJIN_13680 or HFBJIN_15120 or HFBJIN_19625).

formaldehyde oxidation VII (THF pathway)
- NADP + 5-10-Methylenetetrahydrofolate <-> NADPH + 5-10-Methenyltetrahydrofolate in the cytosol. 5,10-methylenetetrahydrofolate:NADP+ oxidoreductase (EC 1.5.1.5), encoded by HFBJIN_08775.
- H2O + 5-10-Methenyltetrahydrofolate <-> H+ + 10-Formyltetrahydrofolate in the cytosol. 5,10-Methenyltetrahydrofolate 5-hydrolase(decyclizing) (EC 3.5.4.9), encoded by HFBJIN_08775.

aldoxime degradation
- H2O + Nicotinamide -> NH3 + Niacin in the cytosol. Nicotinamide amidohydrolase (EC 3.5.1.19), encoded by HFBJIN_11065.

NAD biosynthesis III (from nicotinamide)
- PRPP + Nicotinamide -> PPi + Nicotinamide ribonucleotide in the cytosol. nicotinamide-D-ribonucleotide:diphosphate phospho-alpha-D-ribosyltransferase (EC 2.4.2.12), encoded by HFBJIN_10810.

4-hydroxymandelate degradation
- H2O + NAD + p-Hydroxybenzaldehyde <-> 2 H+ + NADH + 4-Hydroxybenzoate in the cytosol. 4-hydroxybenzaldehyde:NAD+ oxidoreductase (EC 1.2.1.64), encoded by HFBJIN_04055 or HFBJIN_11770 or HFBJIN_13430 or HFBJIN_25270.
- H2O + NAD + 3-Hydroxybenzaldehyde <-> 2 H+ + NADH + 3-Hydroxybenzoate in the cytosol. 3-hydroxybenzaldehyde:NAD+ oxidoreductase (EC 1.2.1.64), encoded by HFBJIN_04055 or HFBJIN_11770 or HFBJIN_13430 or HFBJIN_25270.

4-hydroxybenzoate biosynthesis IV (plants)
- H2O + NAD + p-Hydroxybenzaldehyde <-> 2 H+ + NADH + 4-Hydroxybenzoate in the cytosol. 4-hydroxybenzaldehyde:NAD+ oxidoreductase (EC 1.2.1.64), encoded by HFBJIN_04055 or HFBJIN_11770 or HFBJIN_13430 or HFBJIN_25270.
- H2O + NAD + 3-Hydroxybenzaldehyde <-> 2 H+ + NADH + 3-Hydroxybenzoate in the cytosol. 3-hydroxybenzaldehyde:NAD+ oxidoreductase (EC 1.2.1.64), encoded by HFBJIN_04055 or HFBJIN_11770 or HFBJIN_13430 or HFBJIN_25270.

L-citrulline degradation
- Carbamoylphosphate + Ornithine -> Phosphate + H+ + Citrulline in the cytosol. Carbamoyl-phosphate:L-ornithine carbamoyltransferase (EC 2.1.3.3), encoded by HFBJIN_12750 or HFBJIN_22990.

L-ornithine degradation II (Stickland reaction)
- Carbamoylphosphate + Ornithine -> Phosphate + H+ + Citrulline in the cytosol. Carbamoyl-phosphate:L-ornithine carbamoyltransferase (EC 2.1.3.3), encoded by HFBJIN_12750 or HFBJIN_22990.

S-methyl-5'-thioadenosine degradation II
- Phosphate + 5-Methylthioadenosine <-> Adenine + methylthioribose-1-phosphate in the cytosol. S-methyl-5'-thioadenosine:phosphate S-methyl-5-thio-alpha-D-ribosyl-transferase (EC 2.4.2.28), encoded by HFBJIN_06340.
- Phosphate + 5'-Deoxyadenosine -> Adenine + 5-Deoxyribose-1-phosphate in the cytosol. 5-deoxyadenosine phosphorylase (EC 2.4.2.28), encoded by HFBJIN_06340.

5'-deoxyadenosine degradation I
- Phosphate + 5-Methylthioadenosine <-> Adenine + methylthioribose-1-phosphate in the cytosol. S-methyl-5'-thioadenosine:phosphate S-methyl-5-thio-alpha-D-ribosyl-transferase (EC 2.4.2.28), encoded by HFBJIN_06340.
- Phosphate + 5'-Deoxyadenosine -> Adenine + 5-Deoxyribose-1-phosphate in the cytosol. 5-deoxyadenosine phosphorylase (EC 2.4.2.28), encoded by HFBJIN_06340.

UDP-beta-L-arabinose biosynthesis I (from UDP-alpha-D-xylose)
- UDP-L-arabinose <-> UDP-xylose in the cytosol. UDP-L-arabinose 4-epimerase (EC 5.1.3.5), encoded by HFBJIN_22550.

Rapoport-Luebering glycolytic shunt
- H2O + DPG -> Phosphate + 2 H+ + 3-Phosphoglycerate in the cytosol. 2,3-bisphospho-D-glycerate 2-phosphohydrolase (EC 5.4.2.11, 3.1.3.13), encoded by HFBJIN_09090.
- 2-Phospho-D-glycerate <-> 3-Phosphoglycerate in the cytosol. 2-Phospho-D-glycerate 2,3-phosphomutase (EC 5.4.2.12), encoded by HFBJIN_03265 or HFBJIN_09090.

alginate degradation
- ATP + 2-keto-3-deoxygluconate -> H+ + ADP + 2-Keto-3-deoxy-6-phosphogluconate in the cytosol. ATP:2-dehydro-3-deoxy-D-gluconate 6-phosphotransferase (EC 2.7.1.178, 2.7.1.45), encoded by HFBJIN_02605 or HFBJIN_09490 or HFBJIN_23595.
- ATP + 2-keto-3-deoxygluconate -> H+ + ADP + 2-Dehydro-3-deoxy-D-galactonate 6-phosphate in the cytosol. ATP:2-dehydro-3-deoxy-D-gluconate 6-phosphotransferase (EC 2.7.1.178, 2.7.1.45), encoded by HFBJIN_02605 or HFBJIN_09490 or HFBJIN_23595.

2-deoxy-D-glucose 6-phosphate degradation
- NAD + 2-keto-3-deoxygluconate <-> H+ + NADH + 2,5-Diketo-3-deoxy-D-gluconate in the cytosol. 2-Dehydro-3-deoxy-D-gluconate:NAD+ 5-oxidoreductase (EC 1.1.1.127), encoded by HFBJIN_02600 or HFBJIN_17465.
- NAD + 2-Deoxy-D-gluconate <-> H+ + NADH + 3-Dehydro-2-deoxy-D-gluconate in the cytosol. 2-deoxy-D-gluconate 3-dehydrogenase (EC 1.1.1.125), encoded by HFBJIN_02600.

methylamine degradation II
- ATP + L-Glutamate + Methanamine -> Phosphate + H+ + ADP + N5-Methyl-L-glutamine in the cytosol. L-Glutamate:methylamine ligase (ADP-forming) (EC 6.3.4.12), encoded by HFBJIN_21395.

D-arabitol degradation
- ATP + D-Lyxulose -> H+ + ADP + D-Xylulose5-phosphate in the cytosol. ATP:D-xylulose 5-phosphotransferase (EC 2.7.1.17), encoded by HFBJIN_12415.

xylitol degradation
- ATP + D-Lyxulose -> H+ + ADP + D-Xylulose5-phosphate in the cytosol. ATP:D-xylulose 5-phosphotransferase (EC 2.7.1.17), encoded by HFBJIN_12415.

tetrahydrofolate biosynthesis II
- ATP + L-Glutamate + 10-Formyltetrahydrofolate -> Phosphate + H+ + ADP + 10-Formyl-THF-L-glutamate in the cytosol. 10-Formyltetrahydrofolate:L-glutamate ligase (ADP-forming) (EC 6.3.2.12), encoded by HFBJIN_09220.
- ATP + L-Glutamate + Dihydropteroate -> Phosphate + H+ + ADP + Dihydrofolate in the cytosol. 7,8-dihydropteroate:L-glutamate ligase (ADP-forming) (EC 6.3.2.12), encoded by HFBJIN_09220.

tetrahydrofolate salvage from 5,10-methenyltetrahydrofolate
- H2O + 5-10-Methenyltetrahydrofolate <-> H+ + 10-Formyltetrahydrofolate in the cytosol. 5,10-Methenyltetrahydrofolate 5-hydrolase(decyclizing) (EC 3.5.4.9), encoded by HFBJIN_08775.
- 10-Formyltetrahydrofolate + GAR <-> H+ + Tetrahydrofolate + N-Formyl-GAR in the cytosol. 10-Formyltetrahydrofolate:5'-phosphoribosylglycinamide formyltransferase (EC 2.1.2.2), encoded by HFBJIN_05735.

L-histidine degradation III
- H2O + 5-10-Methenyltetrahydrofolate <-> H+ + 10-Formyltetrahydrofolate in the cytosol. 5,10-Methenyltetrahydrofolate 5-hydrolase(decyclizing) (EC 3.5.4.9), encoded by HFBJIN_08775.

mono-trans, poly-cis decaprenyl phosphate biosynthesis
- Isopentenyldiphosphate + DMAPP <-> PPi + H+ + Geranyldiphosphate in the cytosol. Dimethylallyl-diphosphate:isopentenyl-diphosphate (EC 2.5.1.1), encoded by HFBJIN_08790.

geranyl diphosphate biosynthesis
- Isopentenyldiphosphate + DMAPP <-> PPi + H+ + Geranyldiphosphate in the cytosol. Dimethylallyl-diphosphate:isopentenyl-diphosphate (EC 2.5.1.1), encoded by HFBJIN_08790.

trans, trans-farnesyl diphosphate biosynthesis
- Isopentenyldiphosphate + DMAPP <-> PPi + H+ + Geranyldiphosphate in the cytosol. Dimethylallyl-diphosphate:isopentenyl-diphosphate (EC 2.5.1.1), encoded by HFBJIN_08790.
- Isopentenyldiphosphate + Geranyldiphosphate -> PPi + H+ + Farnesyldiphosphate in the cytosol. Geranyl-diphosphate:isopentenyl-diphosphate geranyltrans-transferase (EC 2.5.1.10), encoded by HFBJIN_08790.

all-trans-farnesol biosynthesis
- Isopentenyldiphosphate + DMAPP <-> PPi + H+ + Geranyldiphosphate in the cytosol. Dimethylallyl-diphosphate:isopentenyl-diphosphate (EC 2.5.1.1), encoded by HFBJIN_08790.
- Isopentenyldiphosphate + Geranyldiphosphate -> PPi + H+ + Farnesyldiphosphate in the cytosol. Geranyl-diphosphate:isopentenyl-diphosphate geranyltrans-transferase (EC 2.5.1.10), encoded by HFBJIN_08790.

bisabolene biosynthesis (engineered)
- Isopentenyldiphosphate + DMAPP <-> PPi + H+ + Geranyldiphosphate in the cytosol. Dimethylallyl-diphosphate:isopentenyl-diphosphate (EC 2.5.1.1), encoded by HFBJIN_08790.
- Isopentenyldiphosphate + Geranyldiphosphate -> PPi + H+ + Farnesyldiphosphate in the cytosol. Geranyl-diphosphate:isopentenyl-diphosphate geranyltrans-transferase (EC 2.5.1.10), encoded by HFBJIN_08790.

(3S)-linalool biosynthesis
- Isopentenyldiphosphate + DMAPP <-> PPi + H+ + Geranyldiphosphate in the cytosol. Dimethylallyl-diphosphate:isopentenyl-diphosphate (EC 2.5.1.1), encoded by HFBJIN_08790.

linalool biosynthesis I
- Isopentenyldiphosphate + DMAPP <-> PPi + H+ + Geranyldiphosphate in the cytosol. Dimethylallyl-diphosphate:isopentenyl-diphosphate (EC 2.5.1.1), encoded by HFBJIN_08790.

ipsdienol biosynthesis
- Isopentenyldiphosphate + DMAPP <-> PPi + H+ + Geranyldiphosphate in the cytosol. Dimethylallyl-diphosphate:isopentenyl-diphosphate (EC 2.5.1.1), encoded by HFBJIN_08790.

viridicatumtoxin biosynthesis
- Isopentenyldiphosphate + DMAPP <-> PPi + H+ + Geranyldiphosphate in the cytosol. Dimethylallyl-diphosphate:isopentenyl-diphosphate (EC 2.5.1.1), encoded by HFBJIN_08790.

(3R)-linalool biosynthesis
- Isopentenyldiphosphate + DMAPP <-> PPi + H+ + Geranyldiphosphate in the cytosol. Dimethylallyl-diphosphate:isopentenyl-diphosphate (EC 2.5.1.1), encoded by HFBJIN_08790.

drosopterin and aurodrosopterin biosynthesis
- H2O + H+ + Guanine -> NH3 + XAN in the cytosol. Guanine aminohydrolase (EC 3.5.4.3), encoded by HFBJIN_10265.

taurine biosynthesis I
- H+ + L-Cysteate -> CO2 + Taurine in the cytosol. 3-Sulfo-L-alanine carboxy-lyase (taurine-forming) (EC 4.1.1.29), encoded by HFBJIN_06445.

taurine degradation III
- 2-Oxoglutarate + Taurine -> L-Glutamate + Sulfoacetaldehyde in the cytosol. Taurine:2-oxoglutarate aminotransferase (EC 2.6.1.55), encoded by HFBJIN_10025 or HFBJIN_22345.

4-aminobenzoate biosynthesis
- L-Glutamine + Chorismate <-> L-Glutamate + ADC in the cytosol. chorismate:L-glutamine aminotransferase (EC 2.6.1.85, 6.3.5.8), encoded by (HFBJIN_09025 or HFBJIN_20945) and (HFBJIN_09030 or HFBJIN_20950).

chloramphenicol biosynthesis
- L-Glutamine + Chorismate <-> L-Glutamate + ADC in the cytosol. chorismate:L-glutamine aminotransferase (EC 2.6.1.85, 6.3.5.8), encoded by (HFBJIN_09025 or HFBJIN_20945) and (HFBJIN_09030 or HFBJIN_20950).

L-tyrosine biosynthesis II
- Oxaloacetate + Pretyrosine <-> L-Aspartate + Prephenate in the cytosol. L-arogenate:2-oxoglutarate aminotransferase (EC 2.6.1.78), encoded by HFBJIN_21080 or HFBJIN_22180.
- 2-Oxoglutarate + Pretyrosine <-> L-Glutamate + Prephenate in the cytosol. L-arogenate:2-oxoglutarate aminotransferase (EC 2.6.1.79), encoded by HFBJIN_21080 or HFBJIN_22180.

L-phenylalanine biosynthesis II
- Oxaloacetate + Pretyrosine <-> L-Aspartate + Prephenate in the cytosol. L-arogenate:2-oxoglutarate aminotransferase (EC 2.6.1.78), encoded by HFBJIN_21080 or HFBJIN_22180.
- 2-Oxoglutarate + Pretyrosine <-> L-Glutamate + Prephenate in the cytosol. L-arogenate:2-oxoglutarate aminotransferase (EC 2.6.1.79), encoded by HFBJIN_21080 or HFBJIN_22180.

L-tyrosine biosynthesis III
- Oxaloacetate + Pretyrosine <-> L-Aspartate + Prephenate in the cytosol. L-arogenate:2-oxoglutarate aminotransferase (EC 2.6.1.78), encoded by HFBJIN_21080 or HFBJIN_22180.
- 2-Oxoglutarate + Pretyrosine <-> L-Glutamate + Prephenate in the cytosol. L-arogenate:2-oxoglutarate aminotransferase (EC 2.6.1.79), encoded by HFBJIN_21080 or HFBJIN_22180.

L-carnitine biosynthesis
- H2O + NAD + D-Lactaldehyde -> 2 H+ + NADH + D-Lactate in the cytosol. (R)-Lactaldehyde:NAD+ 2-oxidoreductase (EC 1.2.1.47), encoded by HFBJIN_04055 or HFBJIN_11770 or HFBJIN_13430 or HFBJIN_25270.
- H2O + NAD + 4-Trimethylammoniobutanal <-> 2 H+ + NADH + gamma-butyrobetaine in the cytosol. 4-Trimethylammoniobutanal:NAD+ 1-oxidoreductase (EC 1.2.1.47), encoded by HFBJIN_04055 or HFBJIN_10130 or HFBJIN_11770 or HFBJIN_13430 or HFBJIN_25270.

D-gluconate degradation
- ATP + GLCN -> H+ + ADP + 6-Phospho-D-gluconate in the cytosol. ATP:D-Gluconate 6-phosphotransferase (EC 2.7.1.12), encoded by HFBJIN_12415.

sorbitol biosynthesis II
- ATP + GLCN -> H+ + ADP + 6-Phospho-D-gluconate in the cytosol. ATP:D-Gluconate 6-phosphotransferase (EC 2.7.1.12), encoded by HFBJIN_12415.

L-threonine biosynthesis
- ATP + L-Homoserine -> H+ + ADP + O-Phospho-L-homoserine in the cytosol. ATP:L-homoserine O-phosphotransferase (EC 2.7.1.39), encoded by HFBJIN_07225.

11-oxyandrogens biosynthesis
- NADP + Testosterone <-> H+ + NADPH + Androstenedione in the cytosol. Testosterone:NADP+ 17-oxidoreductase (EC 1.1.1.64), encoded by HFBJIN_19080.

androgen biosynthesis
- NADP + Testosterone <-> H+ + NADPH + Androstenedione in the cytosol. Testosterone:NADP+ 17-oxidoreductase (EC 1.1.1.64), encoded by HFBJIN_19080.